Carbohydrates and related molecules in an organism or community that the file does not name
Subsystem of SRR9220105.asm1 (Gibbons-Lab/2021_microbiome_course_data), a genome-scale metabolic model of an organism or community that the file does not name. It holds 17 reactions and 15 genes.
The model file names no subsystems; reactions are grouped by the subsystem or pathway that their identifiers have in BiGG, VMH, KEGG or MetaCyc, so a group may be only a fragment of its pathway.

reaction | equation | compartment | EC | gene rule | PMID
ALDD3: Aldehyde dehydrogenase  propanal  NAD | H2O + NAD+ + Propanal → 2 H+ + NADH + Propionate (n-C3:0) | cytosol | - | k141_11_132 | -
ALDD31_1: Aldehyde dehydrogenase  aminoacetaldehyde  NAD | Aminoacetaldehyde C2H5NO + H2O + NAD+ → Glycine + 2 H+ + NADH | cytosol | - | k141_11_132 | -
ALDD5: Aldehyde dehydrogenase  pentanal  NAD | H2O + NAD+ + Pentanal → 2 H+ + NADH + Pentanoate | cytosol | 1.2.1.19, 1.2.1.24, 1.2.1.3 | k141_11_132 | -
ALDD6: Aldehyde dehydrogenase  hexanal  NAD | H2O + Hexanal + NAD+ → 2 H+ + Hexanoate (n-C6:0) + NADH | cytosol | 1.2.1.3, 1.2.1.36, 1.2.1.48, 1.2.1.5 | k141_11_132 | -
BG_CELLB: Beta glucosidase  cellobiose | Cellobiose + H2O → 2 D-Glucose | extracellular space | 3.2.1.21, 3.2.1.74 | k141_160_165 or k141_420_3 | -
BG_MADG: Beta glucosidase  methyl alpha D glucoside | H2O + Alpha Methyl D glucoside → D-Glucose + Methanol | extracellular space | 3.2.1.21 | k141_160_165 | -
BG_MBDG: Beta glucosidase | H2O + Beta Methylglucoside → D-Glucose + Methanol | extracellular space | 3.2.1.21 | k141_160_165 | -
GALCTD_1: Galactarate dehydratase | D Galactarate → 5 Dehydro 4 deoxy D glucarate + H2O | cytosol | 4.2.1.42 | k141_420_238 | -
GLCRAL_1: 5 dehydro 4 deoxyglucarate aldolase | 5 Dehydro 4 deoxy D glucarate → 2 Hydroxy 3 oxopropanoate + Pyruvate | cytosol | 4.1.2.20 | - | -
HOXPRx: 2 hydroxy 3 oxopropionate reductase  NAD | (R)-Glycerate + NAD+ ⇌ 2 Hydroxy 3 oxopropanoate + H+ + NADH | cytosol | 1.1.1.60 | k141_420_235 | -
GLCRD_1: Glucarate dehydratase | D-Glucarate → 5 Dehydro 4 deoxy D glucarate + H2O | cytosol | 4.2.1.40 | k141_398_35 | -
GLXCBL: Glyoxalate carboligase | 2 Glyoxylate + H+ → 2 Hydroxy 3 oxopropanoate + CO2 | cytosol | 4.1.1.47 | k141_5_191 | -
INSCR: Inositol catabolic reactions  lumped | 2-Inosose + ATP → ADP + Dihydroxyacetone phosphate + 2 H+ + Malonate semialdehyde | cytosol | - | k141_401_24 and k141_420_249 | -
MCA: Methyl cis aconitase | 2-Methylcitrate ⇌ Methylisocitrate | cytosol | - | k141_77_155 | -
PGMT_B: B phosphoglucomutase | Beta D glucose 6 phosphate ⇌ Beta D Glucose 1 phosphate | cytosol | 5.4.2.6 | k141_11_93 or k141_56_138 | -
S6PG: Salicin 6 phosphate glucohydrolase | H2O + Salicin 6-phosphate → 2 Hydroxymethyl phenol + D-Glucose 6-phosphate | cytosol | 3.2.1.86 | k141_278_30 or k141_301_147 or k141_420_3 or (k141_278_30 and k141_420_3) | -
TARTDC: Tartrate decarboxylase | H+ + L-tartrate → CO2 + (R)-Glycerate | cytosol | 4.1.1.73 | k141_278_96 | -